One subsystem of bg11-EX_photon_e127.48-EX_fe2_e6.61eminus05-EX_fe3_e6.02eminus05-no_Fe_30Context_Model (extrevaro/e-merlin), a genome-scale metabolic model of an organism or community that the file does not name: 23 reactions and 2 genes.
The model file names no subsystems; reactions are grouped by the subsystem or pathway that their identifiers have in BiGG, VMH, KEGG or MetaCyc, so a group may be only a fragment of its pathway.

1. UDPgalactose 1,2-diacylglycerol 3-beta-D-galactosyltransferase (n-C16 0)
   UDPgalactose + 1,2-Diacyl-sn-glycerol (dihexadecanoyl, n-C16:0) -> H+ + 1,2-Diacyl-3-beta-D-galactosyl-sn-glycerol (n-C16) + UDP C9H11N2O12P2  (cytosol)
   Genes: SGL_RS09310

2. Digalactosyldiacylglycerol synthase (n-C16 0)
   UDPgalactose + 1,2-Diacyl-3-beta-D-galactosyl-sn-glycerol (n-C16) -> Digalactosyl-diacylglycerol(n-C16) + UDP C9H11N2O12P2  (cytosol)
   Genes: SGL_RS09310

3. UDPgalactose 1,2-diacylglycerol 3-beta-D-galactosyltransferase (n-C16 1)
   UDPgalactose + 1,2-Diacyl-sn-glycerol (dihexadec-9-enoyl, n-C16:1) -> H+ + UDP C9H11N2O12P2 + 1,2-Diacyl-3-beta-D-galactosyl-sn-glycerol (n-C16 1)  (cytosol)
   Genes: SGL_RS09310

4. Digalactosyldiacylglycerol synthase (n-C16 1)
   UDPgalactose + 1,2-Diacyl-3-beta-D-galactosyl-sn-glycerol (n-C16 1) -> Digalactosyl-diacylglycerol(n-C16 1) + UDP C9H11N2O12P2  (cytosol)
   Genes: SGL_RS09310

5. UDPgalactose 1,2-diacylglycerol 3-beta-D-galactosyltransferase (n-C18 0)
   UDPgalactose + 1,2-Diacyl-sn-glycerol (dioctadecanoyl, n-C18:0) -> H+ + 1,2-Diacyl-3-beta-D-galactosyl-sn-glycerol (n-C18 0) + UDP C9H11N2O12P2  (cytosol)
   Genes: SGL_RS09310

6. Digalactosyldiacylglycerol synthase (n-C18 0)
   1,2-Diacyl-3-beta-D-galactosyl-sn-glycerol (n-C18 0) + UDPgalactose -> Digalactosyl-diacylglycerol(n-C18 0) + UDP C9H11N2O12P2  (cytosol)
   Genes: SGL_RS09310

7. UDPgalactose 1,2-diacylglycerol 3-beta-D-galactosyltransferase (n-C18 1)
   UDPgalactose + 1,2-Diacyl-sn-glycerol (dioctadec-11-enoyl, n-C18:1) -> H+ + 1,2-Diacyl-3-beta-D-galactosyl-sn-glycerol (n-C18 1) + UDP C9H11N2O12P2  (cytosol)
   Genes: SGL_RS09310

8. Digalactosyldiacylglycerol synthase (n-C18 1)
   1,2-Diacyl-3-beta-D-galactosyl-sn-glycerol (n-C18 1) + UDPgalactose -> Digalactosyl-diacylglycerol(n-C18 1) + UDP C9H11N2O12P2  (cytosol)
   Genes: SGL_RS09310

9. Phosphatidate phosphatase (n-C18 1)
   H2O + 1,2-dioctadec-9-enoyl-sn-glycerol 3-phosphate -> Phosphate + 1,2-Diacyl-sn-glycerol (dioctadec-9-enoyl, n-C18 1)  (cytosol)
   Genes: SGL_RS14980

10. UDPgalactose 1,2-diacylglycerol 3-beta-D-galactosyltransferase (n-C18 1)
   UDPgalactose + 1,2-Diacyl-sn-glycerol (dioctadec-9-enoyl, n-C18 1) -> H+ + 1,2-Diacyl-3-beta-D-galactosyl-sn-glycerol (n-C18 1) + UDP C9H11N2O12P2  (cytosol)
   Genes: SGL_RS09310

11. Digalactosyldiacylglycerol synthase (n-C18 1)
   1,2-Diacyl-3-beta-D-galactosyl-sn-glycerol (n-C18 1) + UDPgalactose -> Digalactosyl-diacylglycerol(n-C18 1) + UDP C9H11N2O12P2  (cytosol)
   Genes: SGL_RS09310

12. Phosphatidate phosphatase (n-C18 2)
   H2O + 1,2-dioctadec-9-12-dienoyl-sn-glycerol 3-phosphate -> Phosphate + 1,2-Diacyl-sn-glycerol (dioctadec-9-12-dienoyl, n-C18 2)  (cytosol)
   Genes: SGL_RS14980

13. UDPgalactose 1,2-diacylglycerol 3-beta-D-galactosyltransferase (n-C18 2)
   UDPgalactose + 1,2-Diacyl-sn-glycerol (dioctadec-9-12-dienoyl, n-C18 2) -> H+ + 1,2-Diacyl-3-beta-D-galactosyl-sn-glycerol (n-C18 2) + UDP C9H11N2O12P2  (cytosol)
   Genes: SGL_RS09310

14. Digalactosyldiacylglycerol synthase (n-C18 2)
   1,2-Diacyl-3-beta-D-galactosyl-sn-glycerol (n-C18 2) + UDPgalactose -> Digalactosyl-diacylglycerol(n-C18 2) + UDP C9H11N2O12P2  (cytosol)
   Genes: SGL_RS09310

15. Phosphatidate phosphatase (n-C18 3)
   H2O + 1,2-dioctadec-6-9-12-trienoyl-sn-glycerol 3-phosphate -> Phosphate + 1,2-Diacyl-sn-glycerol (dioctadec-6-9-12-trienoyl, n-C18 3)  (cytosol)
   Genes: SGL_RS14980

16. UDPgalactose 1,2-diacylglycerol 3-beta-D-galactosyltransferase (n-C18 3)
   UDPgalactose + 1,2-Diacyl-sn-glycerol (dioctadec-6-9-12-trienoyl, n-C18 3) -> H+ + 1,2-Diacyl-3-beta-D-galactosyl-sn-glycerol (n-C18 3) + UDP C9H11N2O12P2  (cytosol)
   Genes: SGL_RS09310

17. Digalactosyldiacylglycerol synthase (n-C18 3)
   1,2-Diacyl-3-beta-D-galactosyl-sn-glycerol (n-C18 3) + UDPgalactose -> Digalactosyl-diacylglycerol(n-C18 3) + UDP C9H11N2O12P2  (cytosol)
   Genes: SGL_RS09310

18. Phosphatidate phosphatase (n-C18 3)
   H2O + 1,2-dioctadec-9-12-15-trienoyl-sn-glycerol 3-phosphate -> Phosphate + 1,2-Diacyl-sn-glycerol (dioctadec-9-12-15-trienoyl, n-C18 3)  (cytosol)
   Genes: SGL_RS14980

19. UDPgalactose 1,2-diacylglycerol 3-beta-D-galactosyltransferase (n-C18 3)
   UDPgalactose + 1,2-Diacyl-sn-glycerol (dioctadec-9-12-15-trienoyl, n-C18 3) -> H+ + 1,2-Diacyl-3-beta-D-galactosyl-sn-glycerol (n-C18 3) + UDP C9H11N2O12P2  (cytosol)
   Genes: SGL_RS09310

20. Digalactosyldiacylglycerol synthase (n-C18 3)
   1,2-Diacyl-3-beta-D-galactosyl-sn-glycerol (n-C18 3) + UDPgalactose -> Digalactosyl-diacylglycerol(n-C18 3) + UDP C9H11N2O12P2  (cytosol)
   Genes: SGL_RS09310

21. Phosphatidate phosphatase (n-C18 4)
   H2O + 1,2-dioctadec-6-9-12-15-tetraenoyl-sn-glycerol 3-phosphate -> Phosphate + 1,2-Diacyl-sn-glycerol (dioctadec-6-9-12-15-tetraenoyl, n-C18 4)  (cytosol)
   Genes: SGL_RS14980

22. UDPgalactose 1,2-diacylglycerol 3-beta-D-galactosyltransferase (n-C18 4)
   UDPgalactose + 1,2-Diacyl-sn-glycerol (dioctadec-6-9-12-15-tetraenoyl, n-C18 4) -> H+ + 1,2-Diacyl-3-beta-D-galactosyl-sn-glycerol (n-C18 4) + UDP C9H11N2O12P2  (cytosol)
   Genes: SGL_RS09310

23. Digalactosyldiacylglycerol synthase (n-C18 4)
   1,2-Diacyl-3-beta-D-galactosyl-sn-glycerol (n-C18 4) + UDPgalactose -> Digalactosyl-diacylglycerol(n-C18 4) + UDP C9H11N2O12P2  (cytosol)
   Genes: SGL_RS09310

Genes: SGL_RS09310, SGL_RS14980

Subsystem: Galactolipids metabolism